# Xylene degradation - Burkholderia plantarii PG1
KEGG pathway bgp00622
Organism: Burkholderia plantarii PG1 (Prokaryotes > Bacteria > Betaproteobacteria > Burkholderia)
Derived from the reference map by orthology, which does not show that the pathway is active here.
Class: Metabolism > Xenobiotics biodegradation and metabolism

## Reactions
- 4-Hydroxy-2-oxopentanoate => Pyruvate + Acetaldehyde. Acetaldehyde + Pyruvate <=> 4-Hydroxy-2-oxopentanoate (R00750, EC 4.1.3.39). Catalysed by 4-hydroxy 2-oxovalerate aldolase: BGL_2c02530, BGL_2c07540.
- Acetaldehyde <=> Acetyl-CoA. Acetaldehyde + CoA + NAD+ <=> Acetyl-CoA + NADH + H+ (R00228, EC 1.2.1.10). Catalysed by acetaldehyde dehydrogenase: BGL_2c02520.
- 2-Hydroxy-5-methyl-cis,cis-muconate <=> 2-Oxo-5-methyl-cis-muconate (R05389, EC 5.3.2.6). Catalysed by 4-oxalocrotonate tautomerase: BGL_1c04150, BGL_1c14190, BGL_2c10070, BGL_2c14380, BGL_2c20400, BGL_2c20410, BGL_2c27380.
